One subsystem of HeartModel (BonnieDougherty/Cardiotoxicity), a genome-scale metabolic model of Homo sapiens: 37 reactions and 17 genes (part 1 of 2).

1. RCR10439
   0.0001 1-acylglycerol-3P-10,13,16,19-doco + 0.0001 1-acylglycerol-3P-10,13,16-docosa + 0.0001 1-acylglycerol-3P-10-heptade + 0.0001 1-acylglycerol-3P-11,14,17-eico + 0.0001 1-acylglycerol-3P-11,14-eicosa + 0.0001 1-acylglycerol-3P-11-docose + 0.0001 1-acylglycerol-3P-11-eico + 0.0001 1-acylglycerol-3P-12,15,18,21-tetra + 0.0001 1-acylglycerol-3P-13,16,19-doco + 0.0001 1-acylglycerol-3P-13,16-docosa + 0.0001 1-acylglycerol-3P-13-docose + 0.0001 1-acylglycerol-3P-13-eicose + 0.0001 1-acylglycerol-3P-13-octade + 0.0001 1-acylglycerol-3P-15-tetra + 0.0005 1-acylglycerol-3P-4,7,10,13,16,19-doco + 0.0001 1-acylglycerol-3P-4,7,10,13,16-docosa + 0.0013 1-acylglycerol-3P-5,8,11,14,17-eico + 0.0001 1-acylglycerol-3P-5,8,11-eico + 0.0001 1-acylglycerol-3P-5-tetrade + 0.0001 1-acylglycerol-3P-6,9,12,15,18,21-tetra + 0.0001 1-acylglycerol-3P-6,9,12,15,18-tetraco + 0.0028 1-acylglycerol-3P-6,9,12,15-octa + 0.0001 1-acylglycerol-3P-6,9-octa + 0.0017 1-acylglycerol-3P-7,10,13,16,19-docosa + 0.0001 1-acylglycerol-3P-7,10,13,16-docosa + 0.0286 1-acylglycerol-3P-7-hexade + 0.0001 1-acylglycerol-3P-7-octade + 0.0001 1-acylglycerol-3P-7-tetrade + 0.0001 1-acylglycerol-3P-8,11,14,17-eico + 0.0001 1-acylglycerol-3P-8,11-eico + 0.0001 1-acylglycerol-3P-9,12,15,18,21-tetra + 0.0001 1-acylglycerol-3P-9,12,15,18-tetraco + 0.0001 1-acylglycerol-3P-9-eicose + 0.0001 1-acylglycerol-3P-9-heptade + 0.0001 1-acylglycerol-3P-9-octade + 0.0001 1-acylglycerol-3P-9-tetrade + 0.0024 1-acylglycerol-3P-arach + 0.0208 1-acylglycerol-3P-cis-vac + 0.0013 1-acylglycerol-3P-dihomo-gamma + 0.0001 1-acylglycerol-3P-docosa + 0.0001 1-acylglycerol-3P-eico + 0.0048 1-acylglycerol-3P-gamma-lin + 0.0001 1-acylglycerol-3P-heneico + 0.0001 1-acylglycerol-3P-heptade + 0.0001 1-acylglycerol-3P-hexacosa + 0.0001 1-acylglycerol-3P-hexecose + 0.0001 1-acylglycerol-3P-laur + 0.0741 1-acylglycerol-3P-lin + 0.0037 1-acylglycerol-3P-linolen + 0.0096 1-acylglycerol-3P-myrist + 0.0001 1-acylglycerol-3P-nanode + 0.122 1-acylglycerol-3P-ol + 0.64 1-acylglycerol-3P-palm + 0.0001 1-acylglycerol-3P-palmn + 0.0001 1-acylglycerol-3P-pentade + 0.082 1-acylglycerol-3P-stea + 0.0001 1-acylglycerol-3P-tetraco + 0.0001 1-acylglycerol-3P-trico + 0.0001 1-acylglycerol-3P-tridec => 1-acylglycerol-3P-LD-TG1 pool  (cytosol)

2. RCR10716
   0.0001 cholesterol-ester-10,13,16,19-docosa + 0.0001 cholesterol-ester-10,13,16-docosa + 0.0001 cholesterol-ester-10-hepta + 0.0001 cholesterol-ester-11,14,17-eico + 0.0001 cholesterol-ester-11,14-eicosa + 0.0001 cholesterol-ester-11-docose + 0.0001 cholesterol-ester-11-eico + 0.0001 cholesterol-ester-12,15,18,21-tetracosa + 0.0001 cholesterol-ester-13,16,19-doco + 0.0001 cholesterol-ester-13,16-docosa + 0.0001 cholesterol-ester-13-docose + 0.0001 cholesterol-ester-13-eicose + 0.0001 cholesterol-ester-13-octade + 0.0001 cholesterol-ester-15-tetra + 0.0041 cholesterol-ester-4,7,10,13,16,19-doco + 0.0001 cholesterol-ester-4,7,10,13,16-docosa + 0.0071 cholesterol-ester-5,8,11,14,17-eico + 0.0001 cholesterol-ester-5,8,11-eico + 0.0001 cholesterol-ester-5-tetra + 0.0001 cholesterol-ester-6,9,12,15,18,21-tetra + 0.0001 cholesterol-ester-6,9,12,15,18-tetraco + 0.0001 cholesterol-ester-6,9,12,15-octa + 0.0001 cholesterol-ester-6,9-octa + 0.0001 cholesterol-ester-7,10,13,16,19-docosa + 0.0001 cholesterol-ester-7,10,13,16-docosa + 0.0406 cholesterol-ester-7-hexa + 0.0001 cholesterol-ester-7-octade + 0.0001 cholesterol-ester-7-tetrade + 0.0001 cholesterol-ester-8,11,14,17-eico + 0.0001 cholesterol-ester-8,11-eico + 0.0001 cholesterol-ester-9,12,15,18,21-tetra + 0.0001 cholesterol-ester-9,12,15,18-tetraco + 0.0001 cholesterol-ester-9-eicose + 0.0001 cholesterol-ester-9-heptade + 0.0001 cholesterol-ester-9-octa + 0.0001 cholesterol-ester-9-tetrade + 0.0518 cholesterol-ester-arach + 0.0001 cholesterol-ester-cis-vac + 0.005 cholesterol-ester-dihomo-gamma + 0.0001 cholesterol-ester-docosa + 0.0001 cholesterol-ester-eico + 0.0001 cholesterol-ester-gamma-lin + 0.0001 cholesterol-ester-heneico + 0.0001 cholesterol-ester-hepta + 0.0001 cholesterol-ester-hexacosa + 0.0001 cholesterol-ester-hexecose + 0.0001 cholesterol-ester-laur + 0.5254 cholesterol-ester-lin + 0.0061 cholesterol-ester-linolen + 0.0081 cholesterol-ester-myrist + 0.0001 cholesterol-ester-nanode + 0.1958 cholesterol-ester-ol + 0.138 cholesterol-ester-palm + 0.0001 cholesterol-ester-palmn + 0.0001 cholesterol-ester-penta + 0.0132 cholesterol-ester-stea + 0.0001 cholesterol-ester-tetraco + 0.0001 cholesterol-ester-trico + 0.0001 cholesterol-ester-tridec => cholesterol-ester pool  (endoplasmic reticulum)

3. RCR14839
   2 apoA1 + 20 cholesterol + 160 cholesterol-ester pool + 90 PC-LD pool + 25 PE-LD pool + 30 PS-LD pool + 75 SM pool => HDL  (endoplasmic reticulum)

4. RCR11011
   0.0005 1-acylglycerol-3P-10,13,16,19-doco + 0.0005 1-acylglycerol-3P-10,13,16-docosa + 0.0005 1-acylglycerol-3P-10-heptade + 0.0005 1-acylglycerol-3P-11,14,17-eico + 0.0005 1-acylglycerol-3P-11,14-eicosa + 0.0005 1-acylglycerol-3P-11-docose + 0.0005 1-acylglycerol-3P-11-eico + 0.0005 1-acylglycerol-3P-12,15,18,21-tetra + 0.0005 1-acylglycerol-3P-13,16,19-doco + 0.0005 1-acylglycerol-3P-13,16-docosa + 0.0005 1-acylglycerol-3P-13-docose + 0.0005 1-acylglycerol-3P-13-eicose + 0.0005 1-acylglycerol-3P-13-octade + 0.0005 1-acylglycerol-3P-15-tetra + 0.0252 1-acylglycerol-3P-4,7,10,13,16,19-doco + 0.0039 1-acylglycerol-3P-4,7,10,13,16-docosa + 0.0109 1-acylglycerol-3P-5,8,11,14,17-eico + 0.0005 1-acylglycerol-3P-5,8,11-eico + 0.0005 1-acylglycerol-3P-5-tetrade + 0.0005 1-acylglycerol-3P-6,9,12,15,18,21-tetra + 0.0005 1-acylglycerol-3P-6,9,12,15,18-tetraco + 0.0026 1-acylglycerol-3P-6,9,12,15-octa + 0.0005 1-acylglycerol-3P-6,9-octa + 0.0056 1-acylglycerol-3P-7,10,13,16,19-docosa + 0.0011 1-acylglycerol-3P-7,10,13,16-docosa + 0.0105 1-acylglycerol-3P-7-hexade + 0.0005 1-acylglycerol-3P-7-octade + 0.0005 1-acylglycerol-3P-7-tetrade + 0.0178 1-acylglycerol-3P-8,11,14,17-eico + 0.0005 1-acylglycerol-3P-8,11-eico + 0.0005 1-acylglycerol-3P-9,12,15,18,21-tetra + 0.0005 1-acylglycerol-3P-9,12,15,18-tetraco + 0.0005 1-acylglycerol-3P-9-eicose + 0.0005 1-acylglycerol-3P-9-heptade + 0.0005 1-acylglycerol-3P-9-octade + 0.0005 1-acylglycerol-3P-9-tetrade + 0.0709 1-acylglycerol-3P-arach + 0.0271 1-acylglycerol-3P-cis-vac + 0.0228 1-acylglycerol-3P-dihomo-gamma + 0.0005 1-acylglycerol-3P-docosa + 0.0005 1-acylglycerol-3P-eico + 0.0036 1-acylglycerol-3P-gamma-lin + 0.0005 1-acylglycerol-3P-heneico + 0.0005 1-acylglycerol-3P-heptade + 0.0005 1-acylglycerol-3P-hexacosa + 0.0005 1-acylglycerol-3P-hexecose + 0.0005 1-acylglycerol-3P-laur + 0.2479 1-acylglycerol-3P-lin + 0.0047 1-acylglycerol-3P-linolen + 0.0054 1-acylglycerol-3P-myrist + 0.0005 1-acylglycerol-3P-nanode + 0.1143 1-acylglycerol-3P-ol + 0.2781 1-acylglycerol-3P-palm + 0.0005 1-acylglycerol-3P-palmn + 0.0005 1-acylglycerol-3P-pentade + 0.1271 1-acylglycerol-3P-stea + 0.0005 1-acylglycerol-3P-tetraco + 0.0005 1-acylglycerol-3P-trico + 0.0005 1-acylglycerol-3P-tridec => 1-acylglycerol-3P-LD-PC pool  (cytosol)

5. RCR11012
   0.0005 1-acylglycerol-3P-10,13,16,19-doco + 0.0005 1-acylglycerol-3P-10,13,16-docosa + 0.0005 1-acylglycerol-3P-10-heptade + 0.0005 1-acylglycerol-3P-11,14,17-eico + 0.0005 1-acylglycerol-3P-11,14-eicosa + 0.0005 1-acylglycerol-3P-11-docose + 0.0005 1-acylglycerol-3P-11-eico + 0.0005 1-acylglycerol-3P-12,15,18,21-tetra + 0.0005 1-acylglycerol-3P-13,16,19-doco + 0.0005 1-acylglycerol-3P-13,16-docosa + 0.0005 1-acylglycerol-3P-13-docose + 0.0005 1-acylglycerol-3P-13-eicose + 0.0005 1-acylglycerol-3P-13-octade + 0.0005 1-acylglycerol-3P-15-tetra + 0.0459 1-acylglycerol-3P-4,7,10,13,16,19-doco + 0.0052 1-acylglycerol-3P-4,7,10,13,16-docosa + 0.0221 1-acylglycerol-3P-5,8,11,14,17-eico + 0.0005 1-acylglycerol-3P-5,8,11-eico + 0.0005 1-acylglycerol-3P-5-tetrade + 0.0005 1-acylglycerol-3P-6,9,12,15,18,21-tetra + 0.0005 1-acylglycerol-3P-6,9,12,15,18-tetraco + 0.0025 1-acylglycerol-3P-6,9,12,15-octa + 0.0005 1-acylglycerol-3P-6,9-octa + 0.0067 1-acylglycerol-3P-7,10,13,16,19-docosa + 0.0007 1-acylglycerol-3P-7,10,13,16-docosa + 0.0327 1-acylglycerol-3P-7-hexade + 0.0005 1-acylglycerol-3P-7-octade + 0.0005 1-acylglycerol-3P-7-tetrade + 0.0163 1-acylglycerol-3P-8,11,14,17-eico + 0.0005 1-acylglycerol-3P-8,11-eico + 0.0005 1-acylglycerol-3P-9,12,15,18,21-tetra + 0.0005 1-acylglycerol-3P-9,12,15,18-tetraco + 0.0005 1-acylglycerol-3P-9-eicose + 0.0005 1-acylglycerol-3P-9-heptade + 0.0005 1-acylglycerol-3P-9-octade + 0.0005 1-acylglycerol-3P-9-tetrade + 0.2125 1-acylglycerol-3P-arach + 0.0285 1-acylglycerol-3P-cis-vac + 0.0411 1-acylglycerol-3P-dihomo-gamma + 0.0005 1-acylglycerol-3P-docosa + 0.0005 1-acylglycerol-3P-eico + 0.0011 1-acylglycerol-3P-gamma-lin + 0.0005 1-acylglycerol-3P-heneico + 0.0005 1-acylglycerol-3P-heptade + 0.0005 1-acylglycerol-3P-hexacosa + 0.0005 1-acylglycerol-3P-hexecose + 0.0005 1-acylglycerol-3P-laur + 0.1312 1-acylglycerol-3P-lin + 0.0166 1-acylglycerol-3P-linolen + 0.0319 1-acylglycerol-3P-myrist + 0.0005 1-acylglycerol-3P-nanode + 0.0619 1-acylglycerol-3P-ol + 0.1243 1-acylglycerol-3P-palm + 0.0005 1-acylglycerol-3P-palmn + 0.0005 1-acylglycerol-3P-pentade + 0.1983 1-acylglycerol-3P-stea + 0.0005 1-acylglycerol-3P-tetraco + 0.0005 1-acylglycerol-3P-trico + 0.0005 1-acylglycerol-3P-tridec => 1-acylglycerol-3P-LD-PE pool  (cytosol)

6. RCR11013
   0.0005 1-acylglycerol-3P-10,13,16,19-doco + 0.0005 1-acylglycerol-3P-10,13,16-docosa + 0.0005 1-acylglycerol-3P-10-heptade + 0.0005 1-acylglycerol-3P-11,14,17-eico + 0.0005 1-acylglycerol-3P-11,14-eicosa + 0.0005 1-acylglycerol-3P-11-docose + 0.0005 1-acylglycerol-3P-11-eico + 0.0005 1-acylglycerol-3P-12,15,18,21-tetra + 0.0005 1-acylglycerol-3P-13,16,19-doco + 0.0005 1-acylglycerol-3P-13,16-docosa + 0.0005 1-acylglycerol-3P-13-docose + 0.0005 1-acylglycerol-3P-13-eicose + 0.0005 1-acylglycerol-3P-13-octade + 0.0005 1-acylglycerol-3P-15-tetra + 0.0931 1-acylglycerol-3P-4,7,10,13,16,19-doco + 0.0055 1-acylglycerol-3P-4,7,10,13,16-docosa + 0.0286 1-acylglycerol-3P-5,8,11,14,17-eico + 0.0005 1-acylglycerol-3P-5,8,11-eico + 0.0005 1-acylglycerol-3P-5-tetrade + 0.0005 1-acylglycerol-3P-6,9,12,15,18,21-tetra + 0.0005 1-acylglycerol-3P-6,9,12,15,18-tetraco + 0.0025 1-acylglycerol-3P-6,9,12,15-octa + 0.0005 1-acylglycerol-3P-6,9-octa + 0.0329 1-acylglycerol-3P-7,10,13,16,19-docosa + 0.0043 1-acylglycerol-3P-7,10,13,16-docosa + 0.0058 1-acylglycerol-3P-7-hexade + 0.0005 1-acylglycerol-3P-7-octade + 0.0005 1-acylglycerol-3P-7-tetrade + 0.0174 1-acylglycerol-3P-8,11,14,17-eico + 0.0005 1-acylglycerol-3P-8,11-eico + 0.0005 1-acylglycerol-3P-9,12,15,18,21-tetra + 0.0005 1-acylglycerol-3P-9,12,15,18-tetraco + 0.0005 1-acylglycerol-3P-9-eicose + 0.0005 1-acylglycerol-3P-9-heptade + 0.0005 1-acylglycerol-3P-9-octade + 0.0005 1-acylglycerol-3P-9-tetrade + 0.2005 1-acylglycerol-3P-arach + 0.0131 1-acylglycerol-3P-cis-vac + 0.0089 1-acylglycerol-3P-dihomo-gamma + 0.0005 1-acylglycerol-3P-docosa + 0.0005 1-acylglycerol-3P-eico + 0.0011 1-acylglycerol-3P-gamma-lin + 0.0005 1-acylglycerol-3P-heneico + 0.0005 1-acylglycerol-3P-heptade + 0.0005 1-acylglycerol-3P-hexacosa + 0.0005 1-acylglycerol-3P-hexecose + 0.0005 1-acylglycerol-3P-laur + 0.0177 1-acylglycerol-3P-lin + 0.0035 1-acylglycerol-3P-linolen + 0.0055 1-acylglycerol-3P-myrist + 0.0005 1-acylglycerol-3P-nanode + 0.0323 1-acylglycerol-3P-ol + 0.0337 1-acylglycerol-3P-palm + 0.0005 1-acylglycerol-3P-palmn + 0.0005 1-acylglycerol-3P-pentade + 0.4731 1-acylglycerol-3P-stea + 0.0005 1-acylglycerol-3P-tetraco + 0.0005 1-acylglycerol-3P-trico + 0.0005 1-acylglycerol-3P-tridec => 1-acylglycerol-3P-LD-PS pool  (cytosol)

7. RCR11014
   0.0005 1-acylglycerol-3P-10,13,16,19-doco + 0.0005 1-acylglycerol-3P-10,13,16-docosa + 0.0005 1-acylglycerol-3P-10-heptade + 0.0005 1-acylglycerol-3P-11,14,17-eico + 0.0005 1-acylglycerol-3P-11,14-eicosa + 0.0005 1-acylglycerol-3P-11-docose + 0.0005 1-acylglycerol-3P-11-eico + 0.0005 1-acylglycerol-3P-12,15,18,21-tetra + 0.0005 1-acylglycerol-3P-13,16,19-doco + 0.0005 1-acylglycerol-3P-13,16-docosa + 0.0005 1-acylglycerol-3P-13-docose + 0.0005 1-acylglycerol-3P-13-eicose + 0.0005 1-acylglycerol-3P-13-octade + 0.0005 1-acylglycerol-3P-15-tetra + 0.0269 1-acylglycerol-3P-4,7,10,13,16,19-doco + 0.0124 1-acylglycerol-3P-4,7,10,13,16-docosa + 0.0043 1-acylglycerol-3P-5,8,11,14,17-eico + 0.0005 1-acylglycerol-3P-5,8,11-eico + 0.0005 1-acylglycerol-3P-5-tetrade + 0.0005 1-acylglycerol-3P-6,9,12,15,18,21-tetra + 0.0005 1-acylglycerol-3P-6,9,12,15,18-tetraco + 0.0027 1-acylglycerol-3P-6,9,12,15-octa + 0.0005 1-acylglycerol-3P-6,9-octa + 0.0101 1-acylglycerol-3P-7,10,13,16,19-docosa + 0.0031 1-acylglycerol-3P-7,10,13,16-docosa + 0.0053 1-acylglycerol-3P-7-hexade + 0.0005 1-acylglycerol-3P-7-octade + 0.0005 1-acylglycerol-3P-7-tetrade + 0.0179 1-acylglycerol-3P-8,11,14,17-eico + 0.0005 1-acylglycerol-3P-8,11-eico + 0.0005 1-acylglycerol-3P-9,12,15,18,21-tetra + 0.0005 1-acylglycerol-3P-9,12,15,18-tetraco + 0.0005 1-acylglycerol-3P-9-eicose + 0.0005 1-acylglycerol-3P-9-heptade + 0.0005 1-acylglycerol-3P-9-octade + 0.0005 1-acylglycerol-3P-9-tetrade + 0.2118 1-acylglycerol-3P-arach + 0.0266 1-acylglycerol-3P-cis-vac + 0.0228 1-acylglycerol-3P-dihomo-gamma + 0.0005 1-acylglycerol-3P-docosa + 0.0005 1-acylglycerol-3P-eico + 0.0012 1-acylglycerol-3P-gamma-lin + 0.0005 1-acylglycerol-3P-heneico + 0.0005 1-acylglycerol-3P-heptade + 0.0005 1-acylglycerol-3P-hexacosa + 0.0005 1-acylglycerol-3P-hexecose + 0.0005 1-acylglycerol-3P-laur + 0.0678 1-acylglycerol-3P-lin + 0.0019 1-acylglycerol-3P-linolen + 0.0056 1-acylglycerol-3P-myrist + 0.0005 1-acylglycerol-3P-nanode + 0.136 1-acylglycerol-3P-ol + 0.0678 1-acylglycerol-3P-palm + 0.0005 1-acylglycerol-3P-palmn + 0.0005 1-acylglycerol-3P-pentade + 0.3553 1-acylglycerol-3P-stea + 0.0005 1-acylglycerol-3P-tetraco + 0.0005 1-acylglycerol-3P-trico + 0.0005 1-acylglycerol-3P-tridec => 1-acylglycerol-3P-LD-PI pool  (cytosol)

8. RCR11017
   ATP + H2O => ADP + Pi  (cytosol)

9. RCR14157
   0.0001 (10Z)-heptadecenoyl-CoA + 0.0001 (11Z)-docosenoyl-CoA + 0.0001 (11Z)-eicosenoyl-CoA + 0.0001 (11Z,14Z)-eicosadienoyl-CoA + 0.0001 (11Z,14Z,17Z)-eicosatrienoyl-CoA + 0.0001 (13Z)-docosenoyl-CoA + 0.0001 (13Z)-eicosenoyl-CoA + 0.0001 (13Z)-octadecenoyl-CoA + 0.0001 (13Z,16Z)-docosadienoyl-CoA + 0.0001 (15Z)-tetracosenoyl-CoA + 0.0008 (4Z,7Z,10Z,13Z,16Z)-docosapentaenoyl-CoA + 0.0268 (4Z,7Z,10Z,13Z,16Z,19Z)-docosahexaenoyl-CoA + 0.0001 (5Z,8Z,11Z)-eicosatrienoyl-CoA + 0.0068 (5Z,8Z,11Z,14Z,17Z)-eicosapentaenoyl-CoA + 0.0001 (6Z,9Z)-octadecadienoyl-CoA + 0.0024 (6Z,9Z,12Z,15Z)-octadecatetraenoyl-CoA + 0.0001 (6Z,9Z,12Z,15Z,18Z)-tetracosapentaenoyl-CoA + 0.0001 (6Z,9Z,12Z,15Z,18Z,21Z)-tetracosahexaenoyl-CoA + 0.0001 (7Z)-octadecenoyl-CoA + 0.0001 (7Z)-tetradecenoyl-CoA + 0.0008 (7Z,10Z,13Z,16Z)-docosatetraenoyl-CoA + 0.0053 (7Z,10Z,13Z,16Z,19Z)-docosapentaenoyl-CoA + 0.0001 (8Z,11Z)-eicosadienoyl-CoA + 0.0001 (8Z,11Z,14Z,17Z)-eicosatetraenoyl-CoA + 0.0001 (9E)-octadecenoyl-CoA + 0.0001 (9E)-tetradecenoyl-CoA + 0.0001 (9Z,12Z,15Z,18Z)-tetracosatetraenoyl-CoA + 0.0001 (9Z,12Z,15Z,18Z,21Z)-tetracosapentaenoyl-CoA + 0.0001 10,13,16,19-docosatetraenoyl-CoA + 0.0001 10,13,16-docosatrienoyl-CoA + 0.0001 12,15,18,21-tetracosatetraenoyl-CoA + 0.0001 13,16,19-docosatrienoyl-CoA + 0.0001 5-tetradecenoyl-CoA + 0.0288 7-hexadecenoyl-CoA + 0.0001 9-eicosenoyl-CoA + 0.0001 9-heptadecenoyl-CoA + 0.0544 arachidonyl-CoA + 0.0241 cis-vaccenoyl-CoA + 0.0091 dihomo-gamma-linolenoyl-CoA + 0.0001 docosanoyl-CoA + 0.0001 eicosanoyl-CoA + 0.0048 gamma-linolenoyl-CoA + 0.0001 heneicosanoyl-CoA + 0.0001 heptadecanoyl-CoA + 0.0001 hexacosanoyl-CoA + 0.0001 hexacosenoyl-CoA + 0.0001 lauroyl-CoA + 0.0031 linolenoyl-CoA + 0.16 linoleoyl-CoA + 0.0174 myristoyl-CoA + 0.0001 nonadecanoyl-CoA + 0.2632 oleoyl-CoA + 0.0001 palmitoleoyl-CoA + 0.27 palmitoyl-CoA + 0.0001 pentadecanoyl-CoA + 0.118 stearoyl-CoA + 0.0001 tetracosanoyl-CoA + 0.0001 tricosanoyl-CoA + 0.0001 tridecanoyl-CoA => acyl-CoA-CL pool  (cytosol)

10. RCR14158
   0.0001 (10Z)-heptadecenoyl-CoA + 0.0001 (11Z)-docosenoyl-CoA + 0.0001 (11Z)-eicosenoyl-CoA + 0.0001 (11Z,14Z)-eicosadienoyl-CoA + 0.0001 (11Z,14Z,17Z)-eicosatrienoyl-CoA + 0.0001 (13Z)-docosenoyl-CoA + 0.0001 (13Z)-eicosenoyl-CoA + 0.0001 (13Z)-octadecenoyl-CoA + 0.0001 (13Z,16Z)-docosadienoyl-CoA + 0.0001 (15Z)-tetracosenoyl-CoA + 0.0016 (4Z,7Z,10Z,13Z,16Z)-docosapentaenoyl-CoA + 0.0081 (4Z,7Z,10Z,13Z,16Z,19Z)-docosahexaenoyl-CoA + 0.0001 (5Z,8Z,11Z)-eicosatrienoyl-CoA + 0.0003 (5Z,8Z,11Z,14Z,17Z)-eicosapentaenoyl-CoA + 0.0001 (6Z,9Z)-octadecadienoyl-CoA + 0.0025 (6Z,9Z,12Z,15Z)-octadecatetraenoyl-CoA + 0.0001 (6Z,9Z,12Z,15Z,18Z)-tetracosapentaenoyl-CoA + 0.0001 (6Z,9Z,12Z,15Z,18Z,21Z)-tetracosahexaenoyl-CoA + 0.0001 (7Z)-octadecenoyl-CoA + 0.0001 (7Z)-tetradecenoyl-CoA + 0.0032 (7Z,10Z,13Z,16Z)-docosatetraenoyl-CoA + 0.0018 (7Z,10Z,13Z,16Z,19Z)-docosapentaenoyl-CoA + 0.0001 (8Z,11Z)-eicosadienoyl-CoA + 0.0001 (8Z,11Z,14Z,17Z)-eicosatetraenoyl-CoA + 0.0001 (9E)-octadecenoyl-CoA + 0.0001 (9E)-tetradecenoyl-CoA + 0.0001 (9Z,12Z,15Z,18Z)-tetracosatetraenoyl-CoA + 0.0001 (9Z,12Z,15Z,18Z,21Z)-tetracosapentaenoyl-CoA + 0.0001 10,13,16,19-docosatetraenoyl-CoA + 0.0001 10,13,16-docosatrienoyl-CoA + 0.0001 12,15,18,21-tetracosatetraenoyl-CoA + 0.0001 13,16,19-docosatrienoyl-CoA + 0.0001 5-tetradecenoyl-CoA + 0.0229 7-hexadecenoyl-CoA + 0.0001 9-eicosenoyl-CoA + 0.0001 9-heptadecenoyl-CoA + 0.0521 arachidonyl-CoA + 0.0217 cis-vaccenoyl-CoA + 0.0023 dihomo-gamma-linolenoyl-CoA + 0.0001 docosanoyl-CoA + 0.0001 eicosanoyl-CoA + 0.003 gamma-linolenoyl-CoA + 0.0001 heneicosanoyl-CoA + 0.0001 heptadecanoyl-CoA + 0.0001 hexacosanoyl-CoA + 0.0001 hexacosenoyl-CoA + 0.0001 lauroyl-CoA + 0.0119 linolenoyl-CoA + 0.281 linoleoyl-CoA + 0.0024 myristoyl-CoA + 0.0001 nonadecanoyl-CoA + 0.4226 oleoyl-CoA + 0.0001 palmitoleoyl-CoA + 0.12 palmitoyl-CoA + 0.0001 pentadecanoyl-CoA + 0.0384 stearoyl-CoA + 0.0001 tetracosanoyl-CoA + 0.0001 tricosanoyl-CoA + 0.0001 tridecanoyl-CoA => acyl-CoA-LD-TG2 pool  (cytosol)

11. RCR14159
   0.0001 (10Z)-heptadecenoyl-CoA + 0.0001 (11Z)-docosenoyl-CoA + 0.0001 (11Z)-eicosenoyl-CoA + 0.0001 (11Z,14Z)-eicosadienoyl-CoA + 0.0001 (11Z,14Z,17Z)-eicosatrienoyl-CoA + 0.0001 (13Z)-docosenoyl-CoA + 0.0001 (13Z)-eicosenoyl-CoA + 0.0001 (13Z)-octadecenoyl-CoA + 0.0001 (13Z,16Z)-docosadienoyl-CoA + 0.0001 (15Z)-tetracosenoyl-CoA + 0.0011 (4Z,7Z,10Z,13Z,16Z)-docosapentaenoyl-CoA + 0.0221 (4Z,7Z,10Z,13Z,16Z,19Z)-docosahexaenoyl-CoA + 0.0001 (5Z,8Z,11Z)-eicosatrienoyl-CoA + 0.0035 (5Z,8Z,11Z,14Z,17Z)-eicosapentaenoyl-CoA + 0.0001 (6Z,9Z)-octadecadienoyl-CoA + 0.0026 (6Z,9Z,12Z,15Z)-octadecatetraenoyl-CoA + 0.0001 (6Z,9Z,12Z,15Z,18Z)-tetracosapentaenoyl-CoA + 0.0001 (6Z,9Z,12Z,15Z,18Z,21Z)-tetracosahexaenoyl-CoA + 0.0001 (7Z)-octadecenoyl-CoA + 0.0001 (7Z)-tetradecenoyl-CoA + 0.0022 (7Z,10Z,13Z,16Z)-docosatetraenoyl-CoA + 0.0038 (7Z,10Z,13Z,16Z,19Z)-docosapentaenoyl-CoA + 0.0001 (8Z,11Z)-eicosadienoyl-CoA + 0.0001 (8Z,11Z,14Z,17Z)-eicosatetraenoyl-CoA + 0.0001 (9E)-octadecenoyl-CoA + 0.0001 (9E)-tetradecenoyl-CoA + 0.0001 (9Z,12Z,15Z,18Z)-tetracosatetraenoyl-CoA + 0.0001 (9Z,12Z,15Z,18Z,21Z)-tetracosapentaenoyl-CoA + 0.0001 10,13,16,19-docosatetraenoyl-CoA + 0.0001 10,13,16-docosatrienoyl-CoA + 0.0001 12,15,18,21-tetracosatetraenoyl-CoA + 0.0001 13,16,19-docosatrienoyl-CoA + 0.0001 5-tetradecenoyl-CoA + 0.014 7-hexadecenoyl-CoA + 0.0001 9-eicosenoyl-CoA + 0.0001 9-heptadecenoyl-CoA + 0.0264 arachidonyl-CoA + 0.0194 cis-vaccenoyl-CoA + 0.0141 dihomo-gamma-linolenoyl-CoA + 0.0001 docosanoyl-CoA + 0.0001 eicosanoyl-CoA + 0.0081 gamma-linolenoyl-CoA + 0.0001 heneicosanoyl-CoA + 0.0001 heptadecanoyl-CoA + 0.0001 hexacosanoyl-CoA + 0.0001 hexacosenoyl-CoA + 0.0001 lauroyl-CoA + 0.0023 linolenoyl-CoA + 0.278 linoleoyl-CoA + 0.003 myristoyl-CoA + 0.0001 nonadecanoyl-CoA + 0.4519 oleoyl-CoA + 0.0001 palmitoleoyl-CoA + 0.0849 palmitoyl-CoA + 0.0001 pentadecanoyl-CoA + 0.0584 stearoyl-CoA + 0.0001 tetracosanoyl-CoA + 0.0001 tricosanoyl-CoA + 0.0001 tridecanoyl-CoA => acyl-CoA-LD-TG3 pool  (cytosol)

12. RCR14160
   0.0005 (10Z)-heptadecenoyl-CoA + 0.0005 (11Z)-docosenoyl-CoA + 0.0005 (11Z)-eicosenoyl-CoA + 0.0005 (11Z,14Z)-eicosadienoyl-CoA + 0.0005 (11Z,14Z,17Z)-eicosatrienoyl-CoA + 0.0005 (13Z)-docosenoyl-CoA + 0.0005 (13Z)-eicosenoyl-CoA + 0.0005 (13Z)-octadecenoyl-CoA + 0.0005 (13Z,16Z)-docosadienoyl-CoA + 0.0005 (15Z)-tetracosenoyl-CoA + 0.0039 (4Z,7Z,10Z,13Z,16Z)-docosapentaenoyl-CoA + 0.0252 (4Z,7Z,10Z,13Z,16Z,19Z)-docosahexaenoyl-CoA + 0.0005 (5Z,8Z,11Z)-eicosatrienoyl-CoA + 0.0109 (5Z,8Z,11Z,14Z,17Z)-eicosapentaenoyl-CoA + 0.0005 (6Z,9Z)-octadecadienoyl-CoA + 0.0026 (6Z,9Z,12Z,15Z)-octadecatetraenoyl-CoA + 0.0005 (6Z,9Z,12Z,15Z,18Z)-tetracosapentaenoyl-CoA + 0.0005 (6Z,9Z,12Z,15Z,18Z,21Z)-tetracosahexaenoyl-CoA + 0.0005 (7Z)-octadecenoyl-CoA + 0.0005 (7Z)-tetradecenoyl-CoA + 0.0011 (7Z,10Z,13Z,16Z)-docosatetraenoyl-CoA + 0.0056 (7Z,10Z,13Z,16Z,19Z)-docosapentaenoyl-CoA + 0.0005 (8Z,11Z)-eicosadienoyl-CoA + 0.0178 (8Z,11Z,14Z,17Z)-eicosatetraenoyl-CoA + 0.0005 (9E)-octadecenoyl-CoA + 0.0005 (9E)-tetradecenoyl-CoA + 0.0005 (9Z,12Z,15Z,18Z)-tetracosatetraenoyl-CoA + 0.0005 (9Z,12Z,15Z,18Z,21Z)-tetracosapentaenoyl-CoA + 0.0005 10,13,16,19-docosatetraenoyl-CoA + 0.0005 10,13,16-docosatrienoyl-CoA + 0.0005 12,15,18,21-tetracosatetraenoyl-CoA + 0.0005 13,16,19-docosatrienoyl-CoA + 0.0005 5-tetradecenoyl-CoA + 0.0105 7-hexadecenoyl-CoA + 0.0005 9-eicosenoyl-CoA + 0.0005 9-heptadecenoyl-CoA + 0.0709 arachidonyl-CoA + 0.0271 cis-vaccenoyl-CoA + 0.0228 dihomo-gamma-linolenoyl-CoA + 0.0005 docosanoyl-CoA + 0.0005 eicosanoyl-CoA + 0.0036 gamma-linolenoyl-CoA + 0.0005 heneicosanoyl-CoA + 0.0005 heptadecanoyl-CoA + 0.0005 hexacosanoyl-CoA + 0.0005 hexacosenoyl-CoA + 0.0005 lauroyl-CoA + 0.0047 linolenoyl-CoA + 0.2479 linoleoyl-CoA + 0.0054 myristoyl-CoA + 0.0005 nonadecanoyl-CoA + 0.1143 oleoyl-CoA + 0.0005 palmitoleoyl-CoA + 0.2781 palmitoyl-CoA + 0.0005 pentadecanoyl-CoA + 0.1271 stearoyl-CoA + 0.0005 tetracosanoyl-CoA + 0.0005 tricosanoyl-CoA + 0.0005 tridecanoyl-CoA => acyl-CoA-LD-PC pool  (cytosol)

13. RCR14161
   0.0005 (10Z)-heptadecenoyl-CoA + 0.0005 (11Z)-docosenoyl-CoA + 0.0005 (11Z)-eicosenoyl-CoA + 0.0005 (11Z,14Z)-eicosadienoyl-CoA + 0.0005 (11Z,14Z,17Z)-eicosatrienoyl-CoA + 0.0005 (13Z)-docosenoyl-CoA + 0.0005 (13Z)-eicosenoyl-CoA + 0.0005 (13Z)-octadecenoyl-CoA + 0.0005 (13Z,16Z)-docosadienoyl-CoA + 0.0005 (15Z)-tetracosenoyl-CoA + 0.0052 (4Z,7Z,10Z,13Z,16Z)-docosapentaenoyl-CoA + 0.0459 (4Z,7Z,10Z,13Z,16Z,19Z)-docosahexaenoyl-CoA + 0.0005 (5Z,8Z,11Z)-eicosatrienoyl-CoA + 0.0221 (5Z,8Z,11Z,14Z,17Z)-eicosapentaenoyl-CoA + 0.0005 (6Z,9Z)-octadecadienoyl-CoA + 0.0025 (6Z,9Z,12Z,15Z)-octadecatetraenoyl-CoA + 0.0005 (6Z,9Z,12Z,15Z,18Z)-tetracosapentaenoyl-CoA + 0.0005 (6Z,9Z,12Z,15Z,18Z,21Z)-tetracosahexaenoyl-CoA + 0.0005 (7Z)-octadecenoyl-CoA + 0.0005 (7Z)-tetradecenoyl-CoA + 0.0007 (7Z,10Z,13Z,16Z)-docosatetraenoyl-CoA + 0.0067 (7Z,10Z,13Z,16Z,19Z)-docosapentaenoyl-CoA + 0.0005 (8Z,11Z)-eicosadienoyl-CoA + 0.0163 (8Z,11Z,14Z,17Z)-eicosatetraenoyl-CoA + 0.0005 (9E)-octadecenoyl-CoA + 0.0005 (9E)-tetradecenoyl-CoA + 0.0005 (9Z,12Z,15Z,18Z)-tetracosatetraenoyl-CoA + 0.0005 (9Z,12Z,15Z,18Z,21Z)-tetracosapentaenoyl-CoA + 0.0005 10,13,16,19-docosatetraenoyl-CoA + 0.0005 10,13,16-docosatrienoyl-CoA + 0.0005 12,15,18,21-tetracosatetraenoyl-CoA + 0.0005 13,16,19-docosatrienoyl-CoA + 0.0005 5-tetradecenoyl-CoA + 0.0327 7-hexadecenoyl-CoA + 0.0005 9-eicosenoyl-CoA + 0.0005 9-heptadecenoyl-CoA + 0.2125 arachidonyl-CoA + 0.0285 cis-vaccenoyl-CoA + 0.0411 dihomo-gamma-linolenoyl-CoA + 0.0005 docosanoyl-CoA + 0.0005 eicosanoyl-CoA + 0.0011 gamma-linolenoyl-CoA + 0.0005 heneicosanoyl-CoA + 0.0005 heptadecanoyl-CoA + 0.0005 hexacosanoyl-CoA + 0.0005 hexacosenoyl-CoA + 0.0005 lauroyl-CoA + 0.0166 linolenoyl-CoA + 0.1312 linoleoyl-CoA + 0.0319 myristoyl-CoA + 0.0005 nonadecanoyl-CoA + 0.0619 oleoyl-CoA + 0.0005 palmitoleoyl-CoA + 0.1243 palmitoyl-CoA + 0.0005 pentadecanoyl-CoA + 0.1983 stearoyl-CoA + 0.0005 tetracosanoyl-CoA + 0.0005 tricosanoyl-CoA + 0.0005 tridecanoyl-CoA => acyl-CoA-LD-PE pool  (cytosol)

Subsystem: Biomass